A KEGG organism pathway
Organism: Corynebacterium resistens (Prokaryotes > Bacteria > Actinomycetota > Corynebacterium)
Derived from the reference map by orthology, which does not show that the pathway is active here.

Reaction sequence 1:
1) Pyruvate => (S)-2-Acetolactate. (S)-2-Acetolactate + CO2 <=> 2 Pyruvate (R00226, EC 2.2.1.6). Catalysed by acetolactate synthase I/II/III large subunit: CRES_0661, ilvB (CRES_1372); acetolactate synthase I/III small subunit: ilvN (CRES_1371).
2) (S)-2-Acetolactate <=> 3-Hydroxy-3-methyl-2-oxobutanoic acid (R05071, EC 1.1.1.86). Catalysed by ketol-acid reductoisomerase: ilvC (CRES_1370).
3) 3-Hydroxy-3-methyl-2-oxobutanoic acid => (R)-2,3-Dihydroxy-3-methylbutanoate. (R)-2,3-Dihydroxy-3-methylbutanoate + NADP+ <=> 3-Hydroxy-3-methyl-2-oxobutanoic acid + NADPH + H+ (R04440, EC 1.1.1.86). Catalysed by ketol-acid reductoisomerase: ilvC.
* Alternative to steps 2-3: (S)-2-Acetolactate => (R)-2,3-Dihydroxy-3-methylbutanoate. (R)-2,3-Dihydroxy-3-methylbutanoate + NADP+ <=> (S)-2-Acetolactate + NADPH + H+ (R04439, EC 1.1.1.86). Catalysed by ketol-acid reductoisomerase: ilvC.
4) (R)-2,3-Dihydroxy-3-methylbutanoate => 3-Methyl-2-oxobutanoic acid. (R)-2,3-Dihydroxy-3-methylbutanoate <=> 3-Methyl-2-oxobutanoic acid + H2O (R04441, EC 4.2.1.9). Catalysed by dihydroxy-acid dehydratase: ilvD (CRES_1375).
5) 3-Methyl-2-oxobutanoic acid <=> L-Valine. L-Valine + 2-Oxoglutarate <=> 3-Methyl-2-oxobutanoic acid + L-Glutamate (R01214, EC 2.6.1.42). Catalysed by branched-chain amino acid aminotransferase: ilvE (CRES_0749).
6) New starting compound: 2-Oxobutanoate => (S)-2-Aceto-2-hydroxybutanoate. Pyruvate + 2-Oxobutanoate <=> (S)-2-Aceto-2-hydroxybutanoate + CO2 (R08648, EC 2.2.1.6). Catalysed by acetolactate synthase I/II/III large subunit: CRES_0661, ilvB; acetolactate synthase I/III small subunit: ilvN.
7) (S)-2-Aceto-2-hydroxybutanoate <=> (R)-3-Hydroxy-3-methyl-2-oxopentanoate (R05069, EC 1.1.1.86). Catalysed by ketol-acid reductoisomerase: ilvC.
8) (R)-3-Hydroxy-3-methyl-2-oxopentanoate => (R)-2,3-Dihydroxy-3-methylpentanoate. (R)-2,3-Dihydroxy-3-methylpentanoate + NADP+ <=> (R)-3-Hydroxy-3-methyl-2-oxopentanoate + NADPH + H+ (R05068, EC 1.1.1.86). Catalysed by ketol-acid reductoisomerase: ilvC.
9) (R)-2,3-Dihydroxy-3-methylpentanoate => (S)-3-Methyl-2-oxopentanoic acid. (R)-2,3-Dihydroxy-3-methylpentanoate <=> (S)-3-Methyl-2-oxopentanoic acid + H2O (R05070, EC 4.2.1.9). Catalysed by dihydroxy-acid dehydratase: ilvD.
10) (S)-3-Methyl-2-oxopentanoic acid <=> L-Isoleucine. L-Isoleucine + 2-Oxoglutarate <=> (S)-3-Methyl-2-oxopentanoic acid + L-Glutamate (R02199, EC 2.6.1.42). Catalysed by branched-chain amino acid aminotransferase: ilvE.

Reaction sequence 2:
1) Oxaloacetate + Acetyl-CoA => Citrate. Citrate + CoA <=> Acetyl-CoA + H2O + Oxaloacetate (R00351, EC 2.3.3.1, 2.3.3.5). Catalysed by citrate synthase: gltA (CRES_0336); 2-methylcitrate synthase: prpC (CRES_1755).
2) Citrate => Isocitrate. Citrate <=> cis-Aconitate + H2O (R01325, EC 4.2.1.3). Catalysed by aconitate hydratase: acn (CRES_1051). Then: Isocitrate <=> cis-Aconitate + H2O (R01900, EC 4.2.1.3). Catalysed by aconitate hydratase: acn. Alternatively: Citrate <=> Isocitrate (R01324, EC 4.2.1.3). Catalysed by aconitate hydratase: acn.
3) Isocitrate => 2-Oxoglutarate. Isocitrate + NADP+ <=> Oxalosuccinate + NADPH + H+ (R01899, EC 1.1.1.42). Catalysed by isocitrate dehydrogenase: icd (CRES_1783). Then: Oxalosuccinate <=> 2-Oxoglutarate + CO2 (R00268, EC 1.1.1.42). Catalysed by isocitrate dehydrogenase: icd. Alternatively: Isocitrate + NADP+ <=> 2-Oxoglutarate + CO2 + NADPH + H+ (R00267, EC 1.1.1.42). Catalysed by isocitrate dehydrogenase: icd.

Reaction sequence 3:
1) L-Glutamate => N-Acetyl-L-glutamate. Acetyl-CoA + L-Glutamate <=> CoA + N-Acetyl-L-glutamate (R00259, EC 2.3.1.1). Catalysed by glutamate N-acetyltransferase / amino-acid N-acetyltransferase: argJ (CRES_0940); N-acetylglutamate synthase: CRES_0158.
2) N-Acetyl-L-glutamate => N-Acetyl-L-glutamate 5-phosphate. ATP + N-Acetyl-L-glutamate <=> ADP + N-Acetyl-L-glutamate 5-phosphate (R02649, EC 2.7.2.8). Catalysed by acetylglutamate kinase: argB (CRES_0941).
3) N-Acetyl-L-glutamate 5-phosphate => N-Acetyl-L-glutamate 5-semialdehyde. N-Acetyl-L-glutamate 5-semialdehyde + Orthophosphate + NADP+ <=> N-Acetyl-L-glutamate 5-phosphate + NADPH + H+ (R03443, EC 1.2.1.38). Catalysed by N-acetyl-gamma-glutamyl-phosphate reductase: argC (CRES_0939).
4) N-Acetyl-L-glutamate 5-semialdehyde => N-Acetylornithine. N-Acetylornithine + 2-Oxoglutarate <=> N-Acetyl-L-glutamate 5-semialdehyde + L-Glutamate (R02283, EC 2.6.1.11). Catalysed by acetylornithine/N-succinyldiaminopimelate aminotransferase: argD (CRES_0942).
5) N-Acetylornithine => L-Ornithine. N-Acetylornithine + L-Glutamate <=> L-Ornithine + N-Acetyl-L-glutamate (R02282, EC 2.3.1.35). Catalysed by glutamate N-acetyltransferase / amino-acid N-acetyltransferase: argJ.

Reaction sequence 4:
1) 3-Methyl-2-oxobutanoic acid + Acetyl-CoA => alpha-Isopropylmalate. alpha-Isopropylmalate + CoA <=> Acetyl-CoA + 3-Methyl-2-oxobutanoic acid + H2O (R01213, EC 2.3.3.13). Catalysed by 2-isopropylmalate synthase: leuA (CRES_2058).
2) alpha-Isopropylmalate => (2R,3S)-3-Isopropylmalate. alpha-Isopropylmalate <=> 2-Isopropylmaleate + H2O (R03968, EC 4.2.1.33). Catalysed by 3-isopropylmalate/(R)-2-methylmalate dehydratase large subunit: leuC (CRES_1315); 3-isopropylmalate/(R)-2-methylmalate dehydratase small subunit: leuD (CRES_1314). Then: (2R,3S)-3-Isopropylmalate <=> 2-Isopropylmaleate + H2O (R04001, EC 4.2.1.33). Catalysed by 3-isopropylmalate/(R)-2-methylmalate dehydratase large subunit: leuC; 3-isopropylmalate/(R)-2-methylmalate dehydratase small subunit: leuD.
3) (2R,3S)-3-Isopropylmalate => 4-Methyl-2-oxopentanoate. (2R,3S)-3-Isopropylmalate + NAD+ <=> (2S)-2-Isopropyl-3-oxosuccinate + NADH + H+ (R04426, EC 1.1.1.85). Catalysed by 3-isopropylmalate dehydrogenase: leuB (CRES_1363). Then: 4-Methyl-2-oxopentanoate + CO2 <=> (2S)-2-Isopropyl-3-oxosuccinate (R01652). Non-enzymatic.

Reaction sequence 5 (genes listed for only part of it):
1) Pyruvate => (R)-2-Methylmalate. Reaction R07399. No gene is listed for this step.
2) (R)-2-Methylmalate => 2-Methylmaleate. (R)-2-Methylmalate <=> 2-Methylmaleate + H2O (R03896, EC 4.2.1.35). Catalysed by 3-isopropylmalate/(R)-2-methylmalate dehydratase large subunit: leuC; 3-isopropylmalate/(R)-2-methylmalate dehydratase small subunit: leuD.
3) 2-Methylmaleate => D-erythro-3-Methylmalate. 2-Methylmaleate + H2O <=> D-erythro-3-Methylmalate (R03898, EC 4.2.1.35). Catalysed by 3-isopropylmalate/(R)-2-methylmalate dehydratase large subunit: leuC; 3-isopropylmalate/(R)-2-methylmalate dehydratase small subunit: leuD.
4) D-erythro-3-Methylmalate => 2-Oxobutanoate. 2-Oxobutanoate + CO2 + NADH + H+ <=> D-erythro-3-Methylmalate + NAD+ (R00994, EC 1.1.1.85). Catalysed by 3-isopropylmalate dehydrogenase: leuB.

Further reactions:
* L-Aspartate => 4-Phospho-L-aspartate. ATP + L-Aspartate <=> ADP + 4-Phospho-L-aspartate (R00480, EC 2.7.2.4). Catalysed by aspartate kinase: lysC (CRES_2048).
* 4-Phospho-L-aspartate => L-Aspartate 4-semialdehyde. L-Aspartate 4-semialdehyde + Orthophosphate + NADP+ <=> 4-Phospho-L-aspartate + NADPH + H+ (R02291, EC 1.2.1.11). Catalysed by aspartate-semialdehyde dehydrogenase: asd (CRES_2047).
* 2-Oxoglutarate <=> L-Glutamate. L-Alanine + 2-Oxoglutarate <=> Pyruvate + L-Glutamate (R00258, EC 2.6.1.2). Catalysed by alanine-synthesizing transaminase: alaT (CRES_0073).
* 2-Oxoglutarate => Succinyl-CoA. 2-Oxoglutarate + CoA + NAD+ <=> Succinyl-CoA + CO2 + NADH + H+ (R08549, EC 1.2.1.105). Catalysed by dihydrolipoyl dehydrogenase: lpd (CRES_1982); multifunctional 2-oxoglutarate metabolism enzyme: sucA (CRES_1449).
* 2-Oxoadipate => Glutaryl-CoA. 2-Oxoadipate + CoA + NAD+ <=> Glutaryl-CoA + CO2 + NADH + H+ (R01933, EC 1.2.1.-). Catalysed by dihydrolipoyl dehydrogenase: lpd.
* Pyruvate => Acetyl-CoA. Pyruvate + CoA + NAD+ <=> Acetyl-CoA + CO2 + NADH + H+ (R00209, EC 1.2.1.104). Catalysed by pyruvate dehydrogenase E1 component: aceE (CRES_0711); dihydrolipoyl dehydrogenase: lpd; pyruvate dehydrogenase E2 component (dihydrolipoyllysine-residue acetyltransferase): sucB (CRES_0746).
* (S)-2-Acetolactate => (R)-Acetoin. (S)-2-Acetolactate <=> (R)-Acetoin + CO2 (R02948, EC 4.1.1.5). Catalysed by acetolactate decarboxylase: alsD (CRES_0559).
* 3-Methyl-2-oxobutanoic acid => 2-Methylpropanoyl-CoA. 3-Methyl-2-oxobutanoic acid + CoA + NAD+ <=> 2-Methylpropanoyl-CoA + CO2 + NADH + H+ (R01210, EC 1.2.1.25). Catalysed by dihydrolipoyl dehydrogenase: lpd.
* 2-Oxobutanoate <=> (S)-2-Aminobutanoate. (S)-2-Aminobutanoate + 2-Oxoglutarate <=> 2-Oxobutanoate + L-Glutamate (R10991, EC 2.6.1.42). Catalysed by branched-chain amino acid aminotransferase: ilvE.
* (S)-3-Methyl-2-oxopentanoic acid => (S)-2-Methylbutanoyl-CoA. (S)-3-Methyl-2-oxopentanoic acid + CoA + NAD+ <=> (S)-2-Methylbutanoyl-CoA + CO2 + NADH + H+ (R03171, EC 1.2.1.25). Catalysed by dihydrolipoyl dehydrogenase: lpd.
* alpha-Isopropylmalate => (2R,3S)-3-Isopropylmalate. (2R,3S)-3-Isopropylmalate <=> alpha-Isopropylmalate (R10170, EC 4.2.1.33). Catalysed by 3-isopropylmalate/(R)-2-methylmalate dehydratase large subunit: leuC; 3-isopropylmalate/(R)-2-methylmalate dehydratase small subunit: leuD.
* (2R,3S)-3-Isopropylmalate => 4-Methyl-2-oxopentanoate. (2R,3S)-3-Isopropylmalate + NAD+ <=> 4-Methyl-2-oxopentanoate + CO2 + NADH + H+ (R10052, EC 1.1.1.85). Catalysed by 3-isopropylmalate dehydrogenase: leuB.
* 4-Methyl-2-oxopentanoate <=> L-Leucine. L-Leucine + 2-Oxoglutarate <=> 4-Methyl-2-oxopentanoate + L-Glutamate (R01090, EC 2.6.1.42). Catalysed by branched-chain amino acid aminotransferase: ilvE.
* 4-Methyl-2-oxopentanoate => 3-Methylbutanoyl-CoA. 4-Methyl-2-oxopentanoate + CoA + NAD+ <=> 3-Methylbutanoyl-CoA + CO2 + NADH + H+ (R01651, EC 1.2.1.25). Catalysed by dihydrolipoyl dehydrogenase: lpd.
* 2-(2'-Methylthio)ethylmalic acid <=> 3-(2'-Methylthio)ethylmalic acid (R08620, EC 4.2.1.170). Catalysed by 3-isopropylmalate/(R)-2-methylmalate dehydratase large subunit: leuC.
* Links 2-Oxo-5-methylthiopentanoic acid and Homomethionine. 2-Oxo-5-methylthiopentanoic acid + L-Amino acid <=> Homomethionine + 2-Oxo acid (R08622, EC 2.6.1.-). Catalysed by branched-chain amino acid aminotransferase: ilvE.
* 2-(3'-Methylthio)propylmalic acid <=> 3-(3'-Methylthio)propylmalic acid (R08624, EC 4.2.1.170). Catalysed by 3-isopropylmalate/(R)-2-methylmalate dehydratase large subunit: leuC.
* Links 2-Oxo-6-methylthiohexanoic acid and Dihomomethionine. 2-Oxo-6-methylthiohexanoic acid + L-Amino acid <=> Dihomomethionine + 2-Oxo acid (R08626, EC 2.6.1.-). Catalysed by branched-chain amino acid aminotransferase: ilvE.
* 2-(4'-Methylthio)butylmalic acid <=> 3-(4'-Methylthio)butylmalic acid (R08628, EC 4.2.1.170). Catalysed by 3-isopropylmalate/(R)-2-methylmalate dehydratase large subunit: leuC.
* 2-(5'-Methylthio)pentylmalic acid <=> 3-(5'-Methylthio)pentylmalic acid (R08634, EC 4.2.1.170). Catalysed by 3-isopropylmalate/(R)-2-methylmalate dehydratase large subunit: leuC.
* 2-(6'-Methylthio)hexylmalic acid <=> 3-(6'-Methylthio)hexylmalic acid (R08641, EC 4.2.1.170). Catalysed by 3-isopropylmalate/(R)-2-methylmalate dehydratase large subunit: leuC.
* 2-(7'-Methylthio)heptylmalic acid <=> 3-(7'-Methylthio)heptylmalic acid (R08645, EC 4.2.1.170). Catalysed by 3-isopropylmalate/(R)-2-methylmalate dehydratase large subunit: leuC.

The pathway described above: 2-Oxocarboxylic acid metabolism - Corynebacterium resistens
KEGG pathway crd01210
Class: Pathway map

Modules complete in this genome:
* Valine/isoleucine biosynthesis, pyruvate => valine / 2-oxobutanoate => isoleucine (M00019)
* Ornithine biosynthesis, glutamate => ornithine (M00028)
* Citrate cycle, first carbon oxidation, oxaloacetate => 2-oxoglutarate (M00010)
* Citrate cycle, second carbon oxidation, 2-oxoglutarate => oxaloacetate (M00011)
* Leucine biosynthesis, 2-oxoisovalerate => 2-oxoisocaproate (M00432)
* Pyruvate oxidation, pyruvate => acetyl-CoA (M00307)
